Cardiolipin Biosynthesis CL(16:1(9Z)/22:5(4Z,7Z,10Z,13Z,16Z)/18:0/18:1(9Z)) (SMP0211389)

Organism: Homo sapiens
Category: Metabolite Pathway / Metabolic

Summary
Cardiolipin (CL) is an important component of the inner mitochondrial membrane where it constitutes about 20% of the total lipid composition. It is essential for the optimal function of numerous enzymes that are involved in mitochondrial energy metabolism (Wikipedia). Cardiolipin biosynthesis occurs mainly in the mitochondria, but there also exists an alternative synthesis route for CDP-diacylglycerol that takes place in the endoplasmic reticulum. This second route may supplement this pathway. All membrane-localized enzymes are coloured dark green in the image. First, dihydroxyacetone phosphate (or glycerone phosphate) from glycolysis is used by the cytosolic enzyme glycerol-3-phosphate dehydrogenase [NAD(+)] to synthesize sn-glycerol 3-phosphate. Second, the mitochondrial outer membrane enzyme glycerol-3-phosphate acyltransferase esterifies an acyl-group to the sn-1 position of sn-glycerol 3-phosphate to form 1-acyl-sn-glycerol 3-phosphate (lysophosphatidic acid or LPA). Third, the enzyme 1-acyl-sn-glycerol-3-phosphate acyltransferase converts LPA into phosphatidic acid (PA or 1,2-diacyl-sn-glycerol 3-phosphate) by esterifying an acyl-group to the sn-2 position of the glycerol backbone. PA is then transferred to the inner mitochondrial membrane to continue cardiolipin synthesis. Fourth, magnesium-dependent phosphatidate cytidylyltransferase catalyzes the conversion of PA into CDP-diacylglycerol. Fifth, CDP-diacylglycerol--glycerol-3-phosphate 3-phosphatidyltransferase synthesizes phosphatidylglycerophosphate (PGP). Sixth, phosphatidylglycerophosphatase and protein-tyrosine phosphatase dephosphorylates PGP to form phosphatidylglycerol (PG). Last, cardiolipin synthase catalyzes the synthesis of cardiolipin by transferring a phosphatidyl group from a second CDP-diacylglycerol to PG. It requires a divalent metal cation cofactor.

Reactions among these elements
1. Dihydroxyacetone phosphate + NADH => Glycerol 3-phosphate + NAD; enzyme: Glycerol-3-phosphate dehydrogenase [NAD(+)], cytoplasmic (GPD1)
2. LysoPA(16:1(9Z)/0:0) + Osbondoyl-CoA => PA(16:1(9Z)/22:5(4Z,7Z,10Z,13Z,16Z)) + Coenzyme A; enzyme: 1-Acyl-sn-glycerol-3-phosphate acyltransferase epsilon (AGPAT5)
3. Cytidine triphosphate + PA(16:1(9Z)/22:5(4Z,7Z,10Z,13Z,16Z)) => Pyrophosphate + CDP-DG(16:1(9Z)/22:5(4Z,7Z,10Z,13Z,16Z)); enzyme: Phosphatidate cytidylyltransferase 2 (CDS2)
4. CDP-DG(16:1(9Z)/22:5(4Z,7Z,10Z,13Z,16Z)) + Glycerol 3-phosphate => PGP(16:1(9Z)/22:5(4Z,7Z,10Z,13Z,16Z)) + Cytidine monophosphate; enzyme: CDP-diacylglycerol--glycerol-3-phosphate 3-phosphatidyltransferase, mitochondrial (PGS1)

Proteins
Glycerol-3-phosphate dehydrogenase [NAD(+)], cytoplasmic (GPD1, P21695); 1-Acyl-sn-glycerol-3-phosphate acyltransferase epsilon (AGPAT5, Q9NUQ2); Phosphatidate cytidylyltransferase 2 (CDS2, O95674); CDP-diacylglycerol--glycerol-3-phosphate 3-phosphatidyltransferase, mitochondrial (PGS1, Q32NB8); Phosphatidylglycerophosphatase and protein-tyrosine phosphatase 1 (PTPMT1, Q8WUK0); Cardiolipin synthase (CRLS1, Q9UJA2); Glycerol-3-phosphate acyltransferase

Genes in the diagram
GPAM

Metabolites
CDP-DG(16:1(9Z)/22:5(4Z,7Z,10Z,13Z,16Z)); CDP-DG(18:0/18:1(9Z)); Coenzyme A; Cytidine monophosphate; Cytidine triphosphate; Dihydroxyacetone phosphate; Glycerol 3-phosphate; Hydrogen Ion; LysoPA(16:1(9Z)/0:0); NAD; NADH; Osbondoyl-CoA; PA(16:1(9Z)/22:5(4Z,7Z,10Z,13Z,16Z)); PG(16:0/16:0); PGP(16:1(9Z)/22:5(4Z,7Z,10Z,13Z,16Z)); Phosphate; Pyrophosphate; Water

References
PMID 16678169, PMID 21173190, PMID 22409430, PMID 16460752, PMID 24549054, PMID 7772607, PMID 14702039, PMID 17974005